Gut microbiome atlas model msp_0030: genome-scale metabolic model of Klebsiella pneumoniae (metagenomic species pangenome msp_0030)
An automatically built model of a metagenomic species pangenome from the Human Gut Microbiome Atlas. It has no gene rules.

The model has 1891 reactions, 1802 metabolites and 0 genes. Metabolites by compartment: cytosol 1646, boundary 155, extracellularC 1.
The model file names no subsystems; reactions are grouped by the subsystem or pathway that their identifiers have in BiGG, VMH, KEGG or MetaCyc, so a group may be only a fragment of its pathway.

Subsystems (reactions, genes):
- Reactions with no subsystem: 553, 0
- Transport: 166, 0
- Exchange and demand reactions: 145, 0
- Purine metabolism: 76, 0
- Pyrimidine metabolism: 53, 0
- Fatty acid biosynthesis: 46, 0
- Porphyrin and chlorophyll metabolism: 43, 0
- Cysteine and methionine metabolism: 33, 0
- Arginine and proline metabolism: 28, 0
- Amino sugar and nucleotide sugar metabolism: 24, 0
- Glycolysis / Gluconeogenesis: 22, 0
- Starch and sucrose metabolism: 21, 0
- Pentose and glucuronate interconversions: 21, 0
- Alanine, aspartate and glutamate metabolism: 20, 0
- Galactose metabolism: 20, 0
- Nicotinate and nicotinamide metabolism: 18, 0
- Phenylalanine, tyrosine and tryptophan biosynthesis: 18, 0
- Aminoacyl-tRNA biosynthesis: 18, 0
- Fructose and mannose metabolism: 17, 0
- Terpenoid backbone biosynthesis: 17, 0
- Glycine, serine and threonine metabolism: 16, 0
- Lysine biosynthesis: 16, 0
- Glycerolipid metabolism: 16, 0
- One carbon pool by folate: 16, 0
- Glyoxylate and dicarboxylate metabolism: 13, 0
- Valine, leucine and isoleucine biosynthesis: 13, 0
- Pentose phosphate pathway: 13, 0
- Pantothenate and CoA biosynthesis: 12, 0
- Folate biosynthesis: 12, 0
- Tryptophan metabolism: 12, 0
- Fatty Acid Degradation: 12, 0
- Fatty acid elongation: 12, 0
- Drug metabolism - other enzymes: 12, 0
- Thiamine metabolism: 11, 0
- Glycerophospholipid metabolism: 11, 0
- Histidine metabolism: 11, 0
- Valine, leucine and isoleucine degradation: 11, 0
- Riboflavin metabolism: 10, 0
- Phenylalanine metabolism: 10, 0
- Ubiquinone and other terpenoid-quinone biosynthesis: 10, 0
- Benzoate degradation: 10, 0
- Pyruvate metabolism: 9, 0
- Citrate cycle (TCA cycle): 9, 0
- Propanoate metabolism: 9, 0
- Tyrosine metabolism: 9, 0
- Butanoate metabolism: 8, 0
- Peptidoglycan biosynthesis: 8, 0
- Chloroalkane and chloroalkene degradation: 8, 0
- Nitrogen metabolism: 7, 0
- Vitamin B6 metabolism: 7, 0
- Streptomycin biosynthesis: 7, 0
- beta-Alanine metabolism: 7, 0
- Sulfur metabolism: 7, 0
- Lipopolysaccharide biosynthesis: 7, 0
- Methane metabolism: 6, 0
- Glutathione metabolism: 6, 0
- Sphingolipid metabolism: 6, 0
- alpha-Linolenic acid metabolism: 6, 0
- Phosphonate and phosphinate metabolism: 5, 0
- Cyanoamino acid metabolism: 5, 0
- Steroid hormone biosynthesis: 5, 0
- Chlorocyclohexane and chlorobenzene degradation: 5, 0
- Lysine degradation: 4, 0
- Primary bile acid biosynthesis: 4, 0
- Aminobenzoate degradation: 4, 0
- Selenocompound metabolism: 4, 0
- Geraniol degradation: 4, 0
- Taurine and hypotaurine metabolism: 3, 0
- D-Glutamine and D-glutamate metabolism: 3, 0
- D-Alanine metabolism: 3, 0
- Inositol phosphate metabolism: 3, 0
- Ascorbate and aldarate metabolism: 3, 0
- Isoquinoline alkaloid biosynthesis: 3, 0
- Limonene and pinene degradation: 3, 0
- Biosynthesis of unsaturated fatty acids: 3, 0
- Lipoic acid metabolism: 3, 0
- Nitrotoluene degradation: 3, 0
- Synthesis and degradation of ketone bodies: 2, 0
- Carbon fixation in photosynthetic organisms: 2, 0
- Biotin metabolism: 2, 0
- Biosynthesis of siderophore group nonribosomal peptides: 2, 0
- 4-hydroxyphenylacetate degradation: 2, 0
- L-idonate degradation: 2, 0
- Phenylpropanoid biosynthesis: 2, 0
- Caprolactam degradation: 2, 0
- Styrene degradation: 2, 0
- Butirosin and neomycin biosynthesis: 2, 0
- Naphthalene degradation: 2, 0
- adenosylcobalamin biosynthesis II (aerobic): 2, 0
- superpathway of fatty acid biosynthesis II (plant): 2, 0
- (aminomethyl)phosphonate degradation: 1, 0
- pyruvate fermentation to acetate and lactate I: 1, 0
- superoxide radicals degradation: 1, 0
- glucose and glucose-1-phosphate degradation: 1, 0
- superpathway of chorismate metabolism: 1, 0
- S-methyl-5-thio-alpha-D-ribose 1-phosphate degradation II: 1, 0
- trehalose biosynthesis I: 1, 0
- sorbitol biosynthesis II: 1, 0
- choline-O-sulfate degradation: 1, 0
- Toluene degradation: 1, 0
- superpathway of (Kdo)2-lipid A biosynthesis: 1, 0
- succinoglycan biosynthesis: 1, 0
- sedoheptulose bisphosphate bypass: 1, 0
- L-lysine biosynthesis I: 1, 0
- arachidonate metabolites biosynthesis: 1, 0
- Arachidonic acid metabolism: 1, 0
- Polyketide sugar unit biosynthesis: 1, 0
- glycocholate metabolism (bacteria): 1, 0
- Tropane, piperidine and pyridine alkaloid biosynthesis: 1, 0
- Penicillin and cephalosporin biosynthesis: 1, 0
- methylglyoxal degradation VI: 1, 0
- superpathway of seleno-compound metabolism: 1, 0
- oleate beta-oxidation (isomerase-dependent, yeast): 1, 0
- D-Arginine and D-ornithine metabolism: 1, 0
- enterobacterial common antigen biosynthesis: 1, 0
- lactose degradation II: 1, 0
- Polycyclic aromatic hydrocarbon degradation: 1, 0
- acetyl-CoA fermentation to butanoate II: 1, 0
- unsaturated, even numbered fatty acid beta-oxidation: 1, 0
- Biosynthesis of ansamycins: 1, 0
- Metabolism of xenobiotics by cytochrome P450: 1, 0
- colanic acid building blocks biosynthesis: 1, 0
- long-chain fatty acid activation: 1, 0
- N-Glycan biosynthesis: 1, 0
- S-adenosyl-L-methionine cycle I: 1, 0
- Ether lipid metabolism: 1, 0
- Salmonella enterica serotype O:4 O antigen biosynthesis (group B1): 1, 0
- Glycosphingolipid biosynthesis - ganglio series: 1, 0
- UREA CYCLE: 1, 0
- vancomycin resistance I: 1, 0
- heptadecane biosynthesis: 1, 0
- 9-decynoate biosynthesis: 1, 0
- palmitate biosynthesis I (animals and fungi): 1, 0
- superpathway of branched chain amino acid biosynthesis: 1, 0
- spermine and spermidine degradation I: 1, 0
- superpathway of phospholipid biosynthesis I (bacteria): 1, 0
- Flavone and flavonol biosynthesis: 1, 0
- sulfide oxidation III (persulfide dioxygenase): 1, 0
- ketogluconate metabolism: 1, 0
- ATP biosynthesis: 1, 0
- L-leucine degradation I: 1, 0

Biomass reaction Biomass_Bacteria: 54.613 H2O + 59.98 ATP + 0.001787 NAD + 4.5e-05 NADH + 0.000335 NADPH + 0.000112 NADP + 0.000168 CoA + 0.01128 NH3 + 0.000223 FAD + 0.000223 Pyridoxal phosphate + 0.000223 S-Adenosyl-L-methionine + 0.000279 Acetyl-CoA + 0.2557 L-Glutamate + 0.000223 Heme + 0.003008 Mn2+ + 0.5953 Glycine + 0.003008 Zn2+ + 0.4991 L-Alanine + 0.2091 GTP + 0.3334 L-Lysine + 0.2342 L-Aspartate + 0.000223 GSH + 0.00376 Sulfate + 0.2874 L-Arginine + 0.1298 CTP + 0.2557 L-Glutamine + 0.2097 L-Serine + 0.000223 TPP + 0.003008 Cu2+ + 0.1493 L-Methionine + 0.1401 UTP + 0.004512 Ca2+ + 0.05523 L-Tryptophan + 0.18 L-Phenylalanine + 0.134 L-Tyrosine + 3.1e-05 Malonyl-CoA + 9.8e-05 Succinyl-CoA + 0.08899 L-Cysteine + 0.000223 Tetrahydrofolate + 0.004512 Cl- + 0.4378 L-Leucine + 0.02481 dATP + 0.03327 Putrescine + 0.0921 L-Histidine + 0.000223 5-10-Methylenetetrahydrofolate + 0.2148 L-Proline + 0.2342 L-Asparagine + 0.003008 Co2+ + 0.4119 L-Valine + 0.2465 L-Threonine + 0.000223 10-Formyltetrahydrofolate + 0.000223 Chorismate + 0.000223 Riboflavin + 0.02561 dGTP + 0.007519 Mg + 0.006744 Spermidine + 0.2823 L-Isoleucine + 0.000223 5-Methyltetrahydrofolate + 0.02561 dCTP + 0.02481 TTP + 0.000223 Siroheme + 5.5e-05 Bactoprenyl diphosphate + 0.006767 Fe2+ + 0.006767 fe3 + 0.001345 two linked disacharide tripeptide murein units (uncrosslinked, middle of chain) + 0.000605 two disacharide linked murein units, tripeptide crosslinked tetrapeptide (A2pm->D-ala) (middle of chain) + 0.005381 two linked disacharide tetrapeptide murein units (uncrosslinked, middle of chain) + 0.005448 two disacharide linked murein units, tetrapeptide corsslinked tetrapeptide (A2pm->D-ala) (middle of chain) + 0.000673 three disacharide linked murein units (tetrapeptide crosslinked tetrapeptide (A2pm->D-ala) & tetrapeptide corsslinked tetrapeptide (A2pm->D-ala)) (middle of chain) => 59.81 ADP + 58.8062 Phosphate + 0.7498 PPi + 59.81 H+ + Biomass